Thiamine metabolism in Apilactobacillus kunkeei
Subsystem of Lactobacillus kunkeei strain LMbe (Tjmoutinho/Lactobacillus), a genome-scale metabolic model of Apilactobacillus kunkeei. It holds 6 reactions and 6 genes.
The model file names no subsystems; reactions are grouped by the subsystem or pathway that their identifiers have in BiGG, VMH, KEGG or MetaCyc, so a group may be only a fragment of its pathway.

reaction | equation | compartment | EC | gene rule | PMID
ATP:thiamine diphosphotransferase | ATP + Thiamin ⇌ AMP + TPP + H+ | cytosol | 2.7.6.2 | 148814_._12_._peg_._651 | -
ATP:thiamin-phosphate phosphotransferase | ATP + H+ + Thiamine phosphate ⇌ ADP + TPP | cytosol | 2.7.4.16 | 148814_._12_._peg_._623 | -
Thiamin hydrolase | H2O + Thiamin → H+ + Toxopyrimidine + 4-Methyl-5--2-hydroxyethyl-thiazole | cytosol | 3.5.99.2 | 148814_._12_._peg_._62 | -
ATP:4-amino-5-hydroxymethyl-2-methylpyrimidine 5-phosphotransferase | ATP + Toxopyrimidine ⇌ ADP + H+ + 4-Amino-5-phosphomethyl-2-methylpyrimidine | cytosol | 2.7.1.49 | 148814_._12_._peg_._1081 or 148814_._12_._peg_._61 | -
ATP:4-amino-2-methyl-5-phosphomethylpyrimidine phosphotransferase | ATP + H+ + 4-Amino-5-phosphomethyl-2-methylpyrimidine ⇌ ADP + 4-Amino-2-methyl-5-diphosphomethylpyrimidine | cytosol | 2.7.4.7 | 148814_._12_._peg_._1081 or 148814_._12_._peg_._61 | -
2-methyl-4-amino-5-hydroxymethylpyrimidine-diphosphate:4-methyl-5-(2-phosphoethyl)-thiazole 2-methyl-4-aminopyridine-5-methenyltransferase | 4-Methyl-5--2-phosphoethyl-thiazole + 4-Amino-2-methyl-5-diphosphomethylpyrimidine ⇌ PPi + Thiamine phosphate | cytosol | 2.5.1.3 | 148814_._12_._peg_._60 | -